Organism: Bos taurus
Category: Metabolic
Propagated by homology from PW042488

Summary
A triglyceride (TG, triacylglycerol, TAG, or triacylglyceride) is an ester derived from glycerol and three fatty acids. Triglycerides are the main constituents of body fat in humans and other animals, as well as vegetable fat. They are also present in the blood to enable the bidirectional transference of adipose fat and blood glucose from the liver, and are a major component of human skin oils. (Wikipedia) De novo biosynthesis of triglycerides is also known as the phosphatidic acid pathway, and it is mainly associated with the liver and adipose tissue. All membrane-localized enzymes are coloured dark green in the image. First, dihydroxyacetone phosphate (or glycerone phosphate) from glycolysis is used by the cytosolic enzyme glycerol-3-phosphate dehydrogenase [NAD(+)] to synthesize sn-glycerol 3-phosphate. Second, the mitochondrial outer membrane enzyme glycerol-3-phosphate acyltransferase esterifies an acyl-group to the sn-1 position of sn-glycerol 3-phosphate to form 1-acyl-sn-glycerol 3-phosphate (lysophosphatidic acid or LPA). The next three steps are localized to the endoplasmic reticulum membrane. The enzyme 1-acyl-sn-glycerol-3-phosphate acyltransferase converts LPA into phosphatidic acid (1,2-diacyl-sn-glycerol 3-phosphate) by esterifying an acyl-group to the sn-2 position of the glycerol backbone. Next, magnesium-dependent phosphatidate phosphatase catalyzes the conversion of phosphatidic acid into diacylglycerol. Last, the enzyme diacylglycerol O-acyltransferase synthesizes triacylglycerol from diacylglycerol and a fatty acyl-CoA.

Reactions among these elements
1. Dihydroxyacetone phosphate + NADH => Glycerol 3-phosphate + NAD; enzyme: Glycerol-3-phosphate dehydrogenase [NAD(+)], cytoplasmic (GPD1)
2. Isodocosanoyl-CoA + Glycerol 3-phosphate => Coenzyme A + LysoPA(i-22:0/0:0); enzyme: Glycerol-3-phosphate acyltransferase (GNPAT)
3. LysoPA(i-22:0/0:0) + Decanoyl-CoA => Coenzyme A + PA(i-22:0/10:0); enzyme: 1-Acyl-sn-glycerol-3-phosphate acyltransferase
4. PA(i-22:0/10:0) + Water => DG(i-22:0/10:0/0:0) + Phosphate; enzyme: Phosphatidate phosphatase

Proteins
Glycerol-3-phosphate dehydrogenase [NAD(+)], cytoplasmic (GPD1, Q5EA88)

Metabolites
Coenzyme A; Decanoyl-CoA; DG(i-22:0/10:0/0:0); Dihydroxyacetone phosphate; Glycerol 3-phosphate; Hydrogen Ion; Isodocosanoyl-CoA; LysoPA(i-22:0/0:0); NAD; NADH; PA(i-22:0/10:0); Phosphate; TG(i-22:0/10:0/16:0); Water

Pathway: De Novo Triacylglycerol Biosynthesis TG(i-22:0/10:0/16:0) (PW166713)